# Cardiolipin Biosynthesis CL(a-13:0/i-15:0/i-24:0/a-21:0) (SMP0046531, PW047437)

Organism: Homo sapiens
Category: Disease

## Description
Cardiolipin (CL) is an important component of the inner mitochondrial membrane where it constitutes about 20% of the total lipid composition. It is essential for the optimal function of numerous enzymes that are involved in mitochondrial energy metabolism. (Wikipedia) Cardiolipin biosynthesis occurs mainly in the mitochondria, but there also exists an alternative synthesis route for CDP-diacylglycerol that takes place in the endoplasmic reticulum. This second route may supplement this pathway. All membrane-localized enzymes are coloured dark green in the image. First, dihydroxyacetone phosphate (or glycerone phosphate) from glycolysis is used by the cytosolic enzyme glycerol-3-phosphate dehydrogenase [NAD(+)] to synthesize sn-glycerol 3-phosphate. Second, the mitochondrial outer membrane enzyme glycerol-3-phosphate acyltransferase esterifies an acyl-group to the sn-1 position of sn-glycerol 3-phosphate to form 1-acyl-sn-glycerol 3-phosphate (lysophosphatidic acid or LPA). Third, the enzyme 1-acyl-sn-glycerol-3-phosphate acyltransferase converts LPA into phosphatidic acid (PA or 1,2-diacyl-sn-glycerol 3-phosphate) by esterifying an acyl-group to the sn-2 position of the glycerol backbone. PA is then transferred to the inner mitochondrial membrane to continue cardiolipin synthesis. Fourth, magnesium-dependent phosphatidate cytidylyltransferase catalyzes the conversion of PA into CDP-diacylglycerol. Fifth, CDP-diacylglycerol--glycerol-3-phosphate 3-phosphatidyltransferase synthesizes phosphatidylglycerophosphate (PGP). Sixth, phosphatidylglycerophosphatase and protein-tyrosine phosphatase dephosphorylates PGP to form phosphatidylglycerol (PG). Last, cardiolipin synthase catalyzes the synthesis of cardiolipin by transferring a phosphatidyl group from a second CDP-diacylglycerol to PG. It requires a divalent metal cation cofactor. Newly synthesized cardiolipins undergo remodeling, a process carried out by the enzyme tafazzin. A mutated tafazzin gene disrupts this post-synthetic remodeling and causes Barth syndrome (BTHS), an X-linked human disease (PMID: 16973164). BTHS patients seem to lack acyl specificity and consequently, many potential cardiolipin species can exist (PMID: 16226238).

## Proteins
Phosphatidate cytidylyltransferase 2 (CDS2, O95674); Cardiolipin synthase (CRLS1, Q9UJA2); CDP-diacylglycerol--glycerol-3-phosphate 3-phosphatidyltransferase, mitochondrial (PGS1, Q32NB8); Glycerol-3-phosphate acyltransferase 1, mitochondrial (GPAM, Q9HCL2); Glycerol-3-phosphate dehydrogenase [NAD(+)], cytoplasmic (GPD1, P21695); Phosphatidylglycerophosphatase and protein-tyrosine phosphatase 1 (PTPMT1, Q8WUK0); 1-acyl-sn-glycerol-3-phosphate acyltransferase epsilon (AGPAT5, Q9NUQ2)

## Metabolites
Anteisotridecanoyl-CoA; CDP-DG(a-13:0/i-15:0); CDP-DG(i-24:0/a-21:0); CL(a-13:0/i-15:0/i-24:0/a-21:0); Coenzyme A; Cytidine monophosphate; Cytidine triphosphate; Dihydroxyacetone phosphate; Glycerol 3-phosphate; Hydrogen Ion; Isopentadecanoyl-CoA; LPA(a-13:0/0:0); NAD; NADH; PA(a-13:0/i-15:0); PG(a-13:0/i-15:0); PGP(a-13:0/i-15:0); Phosphate; Pyrophosphate; Water

## Reactions
1. NADH + Dihydroxyacetone phosphate + Hydrogen Ion => NAD + Glycerol 3-phosphate; enzyme: Glycerol-3-phosphate dehydrogenase [NAD(+)], cytoplasmic (GPD1)
2. Anteisotridecanoyl-CoA + Glycerol 3-phosphate => Coenzyme A + LPA(a-13:0/0:0); enzyme: Glycerol-3-phosphate acyltransferase 1, mitochondrial (GPAM)
3. Isopentadecanoyl-CoA + LPA(a-13:0/0:0) => Coenzyme A + PA(a-13:0/i-15:0); enzyme: 1-acyl-sn-glycerol-3-phosphate acyltransferase epsilon (AGPAT5)
4. Cytidine triphosphate + PA(a-13:0/i-15:0) => CDP-DG(a-13:0/i-15:0) + Pyrophosphate; enzyme: Phosphatidate cytidylyltransferase 2 (CDS2); EC 2.7.7.41
5. CDP-DG(a-13:0/i-15:0) + Glycerol 3-phosphate => Cytidine monophosphate + PGP(a-13:0/i-15:0); enzyme: CDP-diacylglycerol--glycerol-3-phosphate 3-phosphatidyltransferase, mitochondrial (PGS1); EC 2.7.8.5
6. Water + PGP(a-13:0/i-15:0) => PG(a-13:0/i-15:0) + Phosphate; enzyme: Phosphatidylglycerophosphatase and protein-tyrosine phosphatase 1 (PTPMT1)
7. CDP-DG(i-24:0/a-21:0) + PG(a-13:0/i-15:0) => Cytidine monophosphate + CL(a-13:0/i-15:0/i-24:0/a-21:0); enzyme: Cardiolipin synthase (CRLS1)

## Linked pathways
Glycolysis via Dihydroxyacetone phosphate

## References
PMID 16678169, PMID 21173190, PMID 22409430, PMID 18238778, PMID 16460752, PMID 24549054, PMID 7772607, PMID 14702039, PMID 17974005